A KEGG organism pathway
Organism: Vibrio parahaemolyticus O1:K33 CDC_K4557 (Prokaryotes > Bacteria > other Gammaproteobacteria > Vibrio)
Genes are placed on KEGG's reference pathway by orthology. The organism may not use every step.

[Reactions]
- D-Glucose 1-phosphate => dTDP-glucose. dTTP + D-Glucose 1-phosphate <=> Diphosphate + dTDP-glucose (R02328, EC 2.7.7.24). Catalysed by glucose-1-phosphate thymidylyltransferase: M636_20755.
- dTDP-glucose => dTDP-4-oxo-6-deoxy-D-glucose. dTDP-glucose <=> dTDP-4-oxo-6-deoxy-D-glucose + H2O (R06513, EC 4.2.1.46). Catalysed by dTDP-glucose 4,6-dehydratase: M636_20760.

[Compounds on the reference map, across all species]
D-Glucose 1-phosphate; dTDP-glucose; dTDP-4-amino-4,6-dideoxy-D-glucose; Acarbose; dTDP-4-oxo-6-deoxy-D-glucose; Validamycin A; 2-epi-5-epi-Valiolone; 2-epi-5-epi-Valiolone 7-phosphate; 5-epi-Valiolone 7-phosphate; 5-epi-Valiolone; 2-Keto-5-epi-valiolone; Valienone; Valienone 7-phosphate; Salbostatin; Cetoniacytone A; Validoxylamine A; alpha-D-Sedoheptulopyranose 7-phosphate; Acarbose 7IV-phosphate; 5-epi-Valiolol 7-phosphate; 1-epi-Valienol 7-phosphate; 1,7-Diphospho-1-epi-valienol; NDP-1-epi-valienol 7-phosphate; dTDP-acarviose-7-phosphate; 1-epi-Valienol 1-phosphate; NDP-1-epi-valienol; Salbostatin 6'-phosphate; Validamine 7-phosphate; Validone 7-phosphate; Validoxylamine A 7'-phosphate; 2-Amino-5-epi-valiolone; 2-Aminovalienone; Cetoniacytone B; Validamycin B; Valienol 1-phosphate; GDP-valienol; Valienol 7-phosphate

This pathway is Acarbose and validamycin biosynthesis - Vibrio parahaemolyticus O1:K33 CDC_K4557.
KEGG pathway vpk00525
Class: Metabolism > Biosynthesis of other secondary metabolites

[Related pathways]
- Pentose phosphate pathway; Amino sugar and nucleotide sugar metabolism
